Mergem of  translated to metanetx (mergem v1.1.0) (natJimenez/eukaryo_methods): diacylglycerol and triacylglycerol biosynthesis
Organism: an organism or community that the file does not name
4 reactions and 43 genes.

1. acyl-CoA:sn-glycerol-3-phosphate 1-O-acyltransferase (MNXR118318)
   an acyl-CoA + sn-glycerol 3-phosphate -> a 1-acyl-sn-glycerol 3-phosphate + CoA  (cytosol)
   Genes: gp_EGW__ZERO____FOUR____NINE____SEVEN____FOUR______FOUR____SIX______ONE__ or gp_EGW__ZERO____THREE____THREE____EIGHT____SIX______FOUR____SIX______ONE__ or gp_EGV__NINE____FIVE____ZERO____THREE____ZERO______FOUR____SIX______ONE__ or gp_EGW__ONE____ONE____TWO____FOUR____SEVEN______FOUR____SIX______ONE__

2. acyl-CoA:1-acyl-sn-glycerol-3-phosphate 2-O-acyltransferase (MNXR119814)
   an acyl-CoA + a 1-acyl-sn-glycerol 3-phosphate -> a 1,2-diacyl-sn-glycerol 3-phosphate + CoA  (cytosol)
   Genes: gp_EGV__NINE____NINE____TWO____TWO____EIGHT______FOUR____SIX______ONE__ or gp_EGW__ZERO____FOUR____ZERO____EIGHT____EIGHT______FOUR____SIX______ONE__ or gp_EGW__ONE____ONE____THREE____SEVEN____THREE______FOUR____SIX______ONE__ or gp_EGW__ZERO____FIVE____SEVEN____FOUR____SEVEN______FOUR____SIX______ONE__ or gp_EGV__NINE____THREE____ONE____SIX____FIVE______FOUR____SIX______ONE__ or gp_EGW__ZERO____SEVEN____THREE____SEVEN____THREE______FOUR____SIX______ONE__ or gp_EGV__NINE____TWO____ZERO____ONE____SIX______FOUR____SIX______ONE__ or gp_EGV__NINE____EIGHT____ZERO____SIX____ONE______FOUR____SIX______ONE__ or gp_EGV__NINE____FIVE____TWO____FIVE____ONE______FOUR____SIX______ONE__ or gp_EGW__ZERO____ZERO____FIVE____FIVE____SIX______FOUR____SIX______ONE__ or gp_EGW__ZERO____SEVEN____THREE____SEVEN____TWO______FOUR____SIX______ONE__ or gp_EGW__ONE____ONE____TWO____FOUR____SEVEN______FOUR____SIX______ONE__ or gp_EGW__ONE____FOUR____SEVEN____SEVEN____TWO______FOUR____SIX______ONE__ or gp_EGW__ZERO____EIGHT____THREE____FIVE____ONE______FOUR____SIX______ONE__ or gp_EGV__NINE____EIGHT____THREE____ONE____NINE______FOUR____SIX______ONE__ or gp_EGV__NINE____FIVE____ZERO____THREE____ZERO______FOUR____SIX______ONE__ or gp_EGW__ZERO____FOUR____SEVEN____THREE____FIVE______FOUR____SIX______ONE__ or gp_EGV__NINE____EIGHT____FIVE____FIVE____SIX______FOUR____SIX______ONE__ or gp_EGW__ONE____TWO____NINE____ZERO____FOUR______FOUR____SIX______ONE__ or gp_EGV__NINE____FOUR____TWO____FOUR____EIGHT______FOUR____SIX______ONE__ or gp_EGV__NINE____EIGHT____SIX____NINE____NINE______FOUR____SIX______ONE__

3. phosphatidate phosphatase (MNXR116128)
   a 1,2-diacyl-sn-glycerol 3-phosphate + H2O -> a 1,2-diacyl-sn-glycerol + phosphate  (cytosol)
   Genes: gp_EGV__NINE____FOUR____SIX____SIX____FOUR______FOUR____SIX______ONE__ or gp_EGW__ZERO____FIVE____SEVEN____ZERO____NINE______FOUR____SIX______ONE__ or gp_EGW__ONE____THREE____FIVE____SIX____ONE______FOUR____SIX______ONE__ or gp_EGV__NINE____ONE____SEVEN____ONE____TWO______FOUR____SIX______ONE__ or gp_EGV__NINE____NINE____FOUR____SEVEN____ONE______FOUR____SIX______ONE__ or gp_EGW__ZERO____ONE____SIX____ZERO____ZERO______FOUR____SIX______ONE__ or gp_EGW__ZERO____TWO____EIGHT____THREE____NINE______FOUR____SIX______ONE__ or gp_EGW__ZERO____EIGHT____FOUR____NINE____THREE______FOUR____SIX______ONE__ or gp_EGV__NINE____SIX____NINE____FOUR____SIX______FOUR____SIX______ONE__ or gp_EGW__ONE____TWO____ONE____SIX____SEVEN______FOUR____SIX______ONE__ or gp_EGV__NINE____SIX____NINE____FOUR____THREE______FOUR____SIX______ONE__ or gp_EGV__NINE____NINE____FOUR____FIVE____TWO______FOUR____SIX______ONE__ or gp_EGV__NINE____THREE____TWO____ZERO____EIGHT______FOUR____SIX______ONE__ or gp_EGV__NINE____SIX____ONE____SEVEN____TWO______FOUR____SIX______ONE__ or gp_EGV__NINE____THREE____ONE____ZERO____ONE______FOUR____SIX______ONE__

4. diacylglycerol O-acyltransferase (MNXR147589)
   an acyl-CoA + a 1,2-diacyl-sn-glycerol -> a triacyl-sn-glycerol + CoA  (cytosol)
   Genes: gp_EGV__NINE____TWO____THREE____ONE____SEVEN______FOUR____SIX______ONE__ or gp_EGW__ONE____THREE____ONE____SIX____SEVEN______FOUR____SIX______ONE__ or gp_EGW__ZERO____ONE____EIGHT____SIX____FOUR______FOUR____SIX______ONE__ or gp_EGV__NINE____NINE____TWO____FIVE____THREE______FOUR____SIX______ONE__ or gp_EGV__NINE____TWO____SEVEN____ZERO____EIGHT______FOUR____SIX______ONE__

Genes: gp_EGV__NINE____TWO____THREE____ONE____SEVEN______FOUR____SIX______ONE__, gp_EGW__ONE____THREE____ONE____SIX____SEVEN______FOUR____SIX______ONE__, gp_EGW__ZERO____ONE____EIGHT____SIX____FOUR______FOUR____SIX______ONE__, gp_EGV__NINE____NINE____TWO____FIVE____THREE______FOUR____SIX______ONE__, gp_EGV__NINE____TWO____SEVEN____ZERO____EIGHT______FOUR____SIX______ONE__, gp_EGV__NINE____FOUR____SIX____SIX____FOUR______FOUR____SIX______ONE__, gp_EGW__ZERO____FIVE____SEVEN____ZERO____NINE______FOUR____SIX______ONE__, gp_EGW__ONE____THREE____FIVE____SIX____ONE______FOUR____SIX______ONE__, gp_EGV__NINE____ONE____SEVEN____ONE____TWO______FOUR____SIX______ONE__, gp_EGV__NINE____NINE____FOUR____SEVEN____ONE______FOUR____SIX______ONE__, gp_EGW__ZERO____ONE____SIX____ZERO____ZERO______FOUR____SIX______ONE__, gp_EGW__ZERO____TWO____EIGHT____THREE____NINE______FOUR____SIX______ONE__, gp_EGW__ZERO____EIGHT____FOUR____NINE____THREE______FOUR____SIX______ONE__, gp_EGV__NINE____SIX____NINE____FOUR____SIX______FOUR____SIX______ONE__, gp_EGW__ONE____TWO____ONE____SIX____SEVEN______FOUR____SIX______ONE__, gp_EGV__NINE____SIX____NINE____FOUR____THREE______FOUR____SIX______ONE__, gp_EGV__NINE____NINE____FOUR____FIVE____TWO______FOUR____SIX______ONE__, gp_EGV__NINE____THREE____TWO____ZERO____EIGHT______FOUR____SIX______ONE__, gp_EGV__NINE____SIX____ONE____SEVEN____TWO______FOUR____SIX______ONE__, gp_EGV__NINE____THREE____ONE____ZERO____ONE______FOUR____SIX______ONE__, gp_EGW__ZERO____FOUR____NINE____SEVEN____FOUR______FOUR____SIX______ONE__, gp_EGW__ZERO____THREE____THREE____EIGHT____SIX______FOUR____SIX______ONE__, gp_EGV__NINE____FIVE____ZERO____THREE____ZERO______FOUR____SIX______ONE__, gp_EGW__ONE____ONE____TWO____FOUR____SEVEN______FOUR____SIX______ONE__, gp_EGV__NINE____NINE____TWO____TWO____EIGHT______FOUR____SIX______ONE__, gp_EGW__ZERO____FOUR____ZERO____EIGHT____EIGHT______FOUR____SIX______ONE__, gp_EGW__ONE____ONE____THREE____SEVEN____THREE______FOUR____SIX______ONE__, gp_EGW__ZERO____FIVE____SEVEN____FOUR____SEVEN______FOUR____SIX______ONE__, gp_EGV__NINE____THREE____ONE____SIX____FIVE______FOUR____SIX______ONE__, gp_EGW__ZERO____SEVEN____THREE____SEVEN____THREE______FOUR____SIX______ONE__, gp_EGV__NINE____TWO____ZERO____ONE____SIX______FOUR____SIX______ONE__, gp_EGV__NINE____EIGHT____ZERO____SIX____ONE______FOUR____SIX______ONE__, gp_EGV__NINE____FIVE____TWO____FIVE____ONE______FOUR____SIX______ONE__, gp_EGW__ZERO____ZERO____FIVE____FIVE____SIX______FOUR____SIX______ONE__, gp_EGW__ZERO____SEVEN____THREE____SEVEN____TWO______FOUR____SIX______ONE__, gp_EGW__ONE____FOUR____SEVEN____SEVEN____TWO______FOUR____SIX______ONE__, gp_EGW__ZERO____EIGHT____THREE____FIVE____ONE______FOUR____SIX______ONE__, gp_EGV__NINE____EIGHT____THREE____ONE____NINE______FOUR____SIX______ONE__, gp_EGW__ZERO____FOUR____SEVEN____THREE____FIVE______FOUR____SIX______ONE__, gp_EGV__NINE____EIGHT____FIVE____FIVE____SIX______FOUR____SIX______ONE__, gp_EGW__ONE____TWO____NINE____ZERO____FOUR______FOUR____SIX______ONE__, gp_EGV__NINE____FOUR____TWO____FOUR____EIGHT______FOUR____SIX______ONE__, gp_EGV__NINE____EIGHT____SIX____NINE____NINE______FOUR____SIX______ONE__